One carbon pool by folate in Mycobacterium paraintracellulare
Subsystem of 1138383.25 (emmamglass/ProbioticsAndWomensHealth), a genome-scale metabolic model of Mycobacterium paraintracellulare. It holds 14 reactions and 11 genes.
The model file names no subsystems; reactions are grouped by the subsystem or pathway that their identifiers have in BiGG, VMH, KEGG or MetaCyc, so a group may be only a fragment of its pathway.
Identifiers like mia:OCU_22490 are KEGG genes, often of other species, which seem to stand in for this genome's matching genes.

1. RXN-6321 (rxn24149_c), EC 2.1.2.10
   5-Formyltetrahydrofolate + H+ → 5-10-Methenyltetrahydrofolate + H2O  (cytosol)
   Genes: mia:OCU_22490 or mmas:MYMAC_006077

2. N2-Formyl-N1-(5-phospho-D-ribosyl)glycinamide formyltransferase (rxn35343_c), EC 2.1.2.2
   2 H+ + Tetrahydrofolate + N-Formyl-GAR ⇌ GAR + H2O + 5-10-Methenyltetrahydrofolate  (cytosol)
   Genes: mir:OCQ_47880 or mid:MIP_01573

3. Methenyltetrahydrofolate Cyclohydrolase (rxn35246_c), EC 3.5.4.9
   H+ + 10-Formyltetrahydrofolate ⇌ H2O + 5-10-Methenyltetrahydrofolate  (cytosol)
   Genes: mit:OCO_41880

4. Methylenetetrahydrofolate Dehydrogenase (Nadp+) (rxn32777_c), EC 1.5.1.5
   NADPH + 5-10-Methenyltetrahydrofolate ⇌ NADP + 5-10-Methylenetetrahydrofolate  (cytosol)
   Genes: mit:OCO_41880

5. 5-Methyltetrahydrofolate:Nad+ Oxidoreductase (rxn35346_c), EC 1.5.1.20
   NADH + H+ + 5-10-Methylenetetrahydrofolate ⇌ NAD + 5-Methyltetrahydrofolate  (cytosol)
   Genes: bbar:RHAL1_02630

6. 5,10-methylenetetrahydrofolate reductase (FADH)-(NADP) (rxn31870_c), EC 1.5.1.20
   NADPH + H+ + 5-10-Methylenetetrahydrofolate ⇌ NADP + 5-Methyltetrahydrofolate  (cytosol)
   Genes: bbar:RHAL1_02630

7. 5-Formyltetrahydrofolate Cyclo-Ligase (rxn32228_c), EC 6.3.3.2
   ATP + 5-Formyltetrahydrofolate → ADP + Phosphate + 5-10-Methenyltetrahydrofolate  (cytosol)
   Genes: lpil:LIP_0154 or mit:OCO_09730

8. 10-Formyltetrahydrofolate:L-methionyl-tRNA N-formyltransferase (rxn30128_c), EC 2.1.2.9
   L-Methionyl-tRNA + 10-Formyltetrahydrofolate ⇌ N-Formylmethionyl-tRNA + H+ + Tetrahydrofolate  (cytosol)
   Genes: thef:E1B22_08265 or mir:OCQ_33330

9. 5,6,7,8-Tetrahydrofolate:Nadp+ Oxidoreductase (rxn12649_c), EC 1.5.1.3
   Folate + 2 NADPH + 2 H+ ⇌ 2 NADP + Tetrahydrofolate  (cytosol)
   Genes: mit:OCO_34760

10. 5,6,7,8-tetrahydrofolate:NADP+ oxidoreductase (rxn30104_c), EC 1.5.1.3
   NADP + Tetrahydrofolate ⇌ NADPH + H+ + Dihydrofolate  (cytosol)
   Genes: mit:OCO_34760

11. Dihydrofolate:NAD+ oxidoreductase (rxn01601_c), EC 1.5.1.3
   NAD + Dihydrofolate ⇌ NADH + H+ + Folate  (cytosol)
   Genes: mit:OCO_34760

12. 5,6,7,8-Tetrahydrofolate:NAD+ oxidoreductase (rxn14120_c), EC 1.5.1.3
   2 NAD + Tetrahydrofolate ⇌ 2 NADH + 2 H+ + Folate  (cytosol)
   Genes: mit:OCO_34760

13. Dihydrofolate:NADP+ oxidoreductase (rxn01602_c), EC 1.5.1.3
   NADP + Dihydrofolate ⇌ NADPH + H+ + Folate  (cytosol)
   Genes: mit:OCO_34760

14. 5,6,7,8-Tetrahydrofolate:NAD+ oxidoreductase (rxn32434_c), EC 1.5.1.3
   NADH + H+ + Dihydrofolate ⇌ NAD + Tetrahydrofolate  (cytosol)
   Genes: mit:OCO_34760